One subsystem of AGORA2 Mycobacterium abscessus M152, a genome-scale metabolic model of Mycobacterium abscessus M152, version 2.01: 11 reactions and 12 genes.
Reactions are grouped by the subsystem they have in other AGORA2 strains.

- L-Aspartate 4-semialdehyde + Pyruvate <=> 4-hydroxy-tetrahydrodipicolinate + H2O + H+ in the cytoplasm. 4-hydroxy-tetrahydrodipicolinate synthase, encoded by 1176125.3.1126.peg or 1176125.3.3896.peg.
- 4-hydroxy-tetrahydrodipicolinate + H+ + NADH <=> H2O + NAD+ + 2,3,4,5-Tetrahydrodipicolinate in the cytoplasm. 4-hydroxy-tetrahydrodipicolinate reductase, encoded by 1176125.3.1137.peg.
- H2O + Succinyl-CoA + 2,3,4,5-Tetrahydrodipicolinate => CoA + N-Succinyl-2-L-amino-6-oxoheptanedioate in the cytoplasm. tetrahydrodipicolinate succinylase (EC 2.3.1.117), encoded by 1176125.3.2927.peg.
- 2-Oxoglutarate + N-Succinyl-LL-2,6-diaminoheptanedioate <=> L-glutamate + N-Succinyl-2-L-amino-6-oxoheptanedioate in the cytoplasm. succinyldiaminopimelate transaminase (EC 2.6.1.17), encoded by 1176125.3.2934_9.peg.
- 2-Oxoglutarate + N6-Acetyl-LL-2,6-diaminoheptanedioate <=> N Acetyl L 2 amino 6 oxopimelate + L-glutamate in the cytoplasm. Acetyl-L,L-diaminopimelate aminotransferase (EC 2.6.1.-), encoded by 1176125.3.2533.peg.
- H2O + N6-Acetyl-LL-2,6-diaminoheptanedioate <=> LL-2,6-Diaminoheptanedioate + Acetate in the cytoplasm. N-acetyl-L,L-diaminopimelate deacetylase (EC 3.5.1.47), encoded by 1176125.3.1083_17.peg.
- LL-2,6-Diaminoheptanedioate <=> meso-2,6-Diaminoheptanedioate in the cytoplasm. diaminopimelate epimerase (EC 5.1.1.7), encoded by Y1I_RS0105425.
- L-lysine + O2 => 5-Aminopentanamide + CO2 + H2O in the cytoplasm. L-Lysine:oxygen 2-oxidoreductase (decarboxylating), encoded by Y1I_RS0116290.
- 5-Aminopentanamide + H2O => 5-Aminopentanoate + Ammonium in the cytoplasm. 5-Aminopentanamide amidohydrolase (EC 3.5.1.30), encoded by Y1I_RS0116285.
- H+ + L-lysine => 1,5-Diaminopentane + CO2 in the cytoplasm. lysine decarboxylase (EC 4.1.1.18), encoded by Y1I_RS0121565.
- H2O + N-Succinyl-LL-2,6-diaminoheptanedioate => LL-2,6-Diaminoheptanedioate + Succinate in the cytoplasm. succinyl-diaminopimelate desuccinylase (EC 3.5.1.18), encoded by 1176125.3.2926.peg.

Genes: 1176125.3.1137.peg, 1176125.3.1126.peg, 1176125.3.3896.peg, 1176125.3.2533.peg, Y1I_RS0116285, 1176125.3.1083_17.peg, Y1I_RS0105425, Y1I_RS0116290, Y1I_RS0121565, 1176125.3.2926.peg, 1176125.3.2934_9.peg, 1176125.3.2927.peg

Subsystem: Lysine metabolism